Pathway: Metabolic pathways - Bacillus tequilensis (part 2 of 8)
KEGG pathway bteq01100
Organism: Bacillus tequilensis (Prokaryotes > Bacteria > Bacilli > Bacillus)
The steps and any description are KEGG's general ones. This genome's genes are matched to them by orthology.
Only part of this genome's gene assignments is listed here.

[Methionine salvage pathway (module M00034, complete in this genome)]
Step 11: 4-Methylthio-2-oxobutanoic acid => L-Methionine. L-Glutamine + 4-Methylthio-2-oxobutanoic acid <=> 2-Oxoglutaramate + L-Methionine (R12507, EC 2.6.1.117). Catalysed by L-glutamine---4-(methylsulfanyl)-2-oxobutanoate aminotransferase: mtnE (G4P54_07125).

[Glycolysis (Embden-Meyerhof pathway), glucose => pyruvate (module M00001, complete in this genome)]
Step 1: alpha-D-Glucose <=> alpha-D-Glucose 6-phosphate. ATP + alpha-D-Glucose <=> ADP + alpha-D-Glucose 6-phosphate (R01786, EC 2.7.1.2). Catalysed by glucokinase: G4P54_13010.
Step 2: alpha-D-Glucose 6-phosphate <=> D-Fructose 6-phosphate. Reaction R13199 (G4P54_16000), as in step 9 of module M00004.
Step 3: D-Fructose 6-phosphate <=> D-Fructose 1,6-bisphosphate. ATP + D-Fructose 6-phosphate <=> ADP + D-Fructose 1,6-bisphosphate (R00756, EC 2.7.1.11). Catalysed by 6-phosphofructokinase 1: pfkA (G4P54_14870).
Step 4: D-Fructose 1,6-bisphosphate <=> Glycerone phosphate + D-Glyceraldehyde 3-phosphate (R01068, EC 4.1.2.13). Catalysed by fructose-bisphosphate aldolase, class II: G4P54_19140.
Step 5: Glycerone phosphate <=> D-Glyceraldehyde 3-phosphate. D-Glyceraldehyde 3-phosphate <=> Glycerone phosphate (R01015, EC 5.3.1.1). Catalysed by triosephosphate isomerase (TIM): G4P54_17425.
Step 6: D-Glyceraldehyde 3-phosphate <=> 3-Phospho-D-glyceroyl phosphate. D-Glyceraldehyde 3-phosphate + Orthophosphate + NAD+ <=> 3-Phospho-D-glyceroyl phosphate + NADH + H+ (R01061, EC 1.2.1.12, 1.2.1.59). Catalysed by glyceraldehyde 3-phosphate dehydrogenase (phosphorylating): gap (G4P54_17440); glyceraldehyde-3-phosphate dehydrogenase (NAD(P)+) (phosphorylating): G4P54_14785. Alternatively: D-Glyceraldehyde 3-phosphate + Orthophosphate + NADP+ <=> 3-Phospho-D-glyceroyl phosphate + NADPH + H+ (R01063, EC 1.2.1.59). Catalysed by glyceraldehyde-3-phosphate dehydrogenase (NAD(P)+) (phosphorylating): G4P54_14785.
Step 7: 3-Phospho-D-glyceroyl phosphate <=> 3-Phospho-D-glycerate. ATP + 3-Phospho-D-glycerate <=> ADP + 3-Phospho-D-glyceroyl phosphate (R01512, EC 2.7.2.3). Catalysed by phosphoglycerate kinase: G4P54_17430.
Step 8: 3-Phospho-D-glycerate <=> 2-Phospho-D-glycerate. 2-Phospho-D-glycerate <=> 3-Phospho-D-glycerate (R01518, EC 5.4.2.12). Catalysed by 2,3-bisphosphoglycerate-independent phosphoglycerate mutase: gpmI (G4P54_17420).
Step 9: 2-Phospho-D-glycerate <=> Phosphoenolpyruvate. 2-Phospho-D-glycerate <=> Phosphoenolpyruvate + H2O (R00658, EC 4.2.1.11). Catalysed by enolase 1/2/3: eno (G4P54_17415).
Step 10: Phosphoenolpyruvate <=> Pyruvate. ATP + Pyruvate <=> ADP + Phosphoenolpyruvate (R00200, EC 2.7.1.40). Catalysed by pyruvate kinase: pyk (G4P54_14865).

[Histidine biosynthesis, PRPP => histidine (module M00026, complete in this genome)]
Step 1: 5-Phospho-alpha-D-ribose 1-diphosphate <=> 1-(5-Phospho-D-ribosyl)-ATP. 1-(5-Phospho-D-ribosyl)-ATP + Diphosphate <=> ATP + 5-Phospho-alpha-D-ribose 1-diphosphate (R01071, EC 2.4.2.17). Catalysed by ATP phosphoribosyltransferase: G4P54_17950; ATP phosphoribosyltransferase regulatory subunit: G4P54_17955.
Step 2: 1-(5-Phospho-D-ribosyl)-ATP <=> Phosphoribosyl-AMP. 1-(5-Phospho-D-ribosyl)-ATP + H2O <=> Phosphoribosyl-AMP + Diphosphate (R04035, EC 3.6.1.31). Catalysed by phosphoribosyl-AMP cyclohydrolase / phosphoribosyl-ATP pyrophosphohydrolase: G4P54_17920.
Step 3: Phosphoribosyl-AMP <=> 5-(5-Phospho-D-ribosylaminoformimino)-1-(5-phosphoribosyl)-imidazole-4-carboxamide. Phosphoribosyl-AMP + H2O <=> 5-(5-Phospho-D-ribosylaminoformimino)-1-(5-phosphoribosyl)-imidazole-4-carboxamide (R04037, EC 3.5.4.19). Catalysed by phosphoribosyl-AMP cyclohydrolase / phosphoribosyl-ATP pyrophosphohydrolase: G4P54_17920.
Step 4: 5-(5-Phospho-D-ribosylaminoformimino)-1-(5-phosphoribosyl)-imidazole-4-carboxamide <=> N-(5'-Phospho-D-1'-ribulosylformimino)-5-amino-1-(5''-phospho-D-ribosyl)-4-imidazolecarboxamide (R04640, EC 5.3.1.16). Catalysed by phosphoribosylformimino-5-aminoimidazole carboxamide ribotide isomerase: hisA (G4P54_17930).
Step 5: N-(5'-Phospho-D-1'-ribulosylformimino)-5-amino-1-(5''-phospho-D-ribosyl)-4-imidazolecarboxamide <=> D-erythro-1-(Imidazol-4-yl)glycerol 3-phosphate. N-(5'-Phospho-D-1'-ribulosylformimino)-5-amino-1-(5''-phospho-D-ribosyl)-4-imidazolecarboxamide + L-Glutamine <=> D-erythro-1-(Imidazol-4-yl)glycerol 3-phosphate + 1-(5'-Phosphoribosyl)-5-amino-4-imidazolecarboxamide + L-Glutamate (R04558, EC 4.3.2.10). Catalysed by imidazole glycerol-phosphate synthase subunit HisF: hisF (G4P54_17925); imidazole glycerol-phosphate synthase subunit HisH: hisH (G4P54_17935).
Step 6: D-erythro-1-(Imidazol-4-yl)glycerol 3-phosphate <=> 3-(Imidazol-4-yl)-2-oxopropyl phosphate. D-erythro-1-(Imidazol-4-yl)glycerol 3-phosphate <=> 3-(Imidazol-4-yl)-2-oxopropyl phosphate + H2O (R03457, EC 4.2.1.19). Catalysed by imidazoleglycerol-phosphate dehydratase: hisB (G4P54_17940).
Step 7: 3-(Imidazol-4-yl)-2-oxopropyl phosphate <=> L-Histidinol phosphate. L-Histidinol phosphate + 2-Oxoglutarate <=> 3-(Imidazol-4-yl)-2-oxopropyl phosphate + L-Glutamate (R03243, EC 2.6.1.9). Catalysed by histidinol-phosphate aminotransferase: G4P54_11850.
Step 8: L-Histidinol phosphate <=> L-Histidinol. L-Histidinol phosphate + H2O <=> L-Histidinol + Orthophosphate (R03013, EC 3.1.3.15). Catalysed by histidinol-phosphatase (PHP family): hisJ (G4P54_15090).
Step 9: L-Histidinol <=> L-Histidinal. L-Histidinol + NAD+ <=> L-Histidinal + NADH + H+ (R03012, EC 1.1.1.23). Catalysed by histidinol dehydrogenase: hisD (G4P54_17945).
Step 10: L-Histidinal <=> L-Histidine. L-Histidinal + H2O + NAD+ <=> L-Histidine + NADH + H+ (R01163, EC 1.1.1.23). Catalysed by histidinol dehydrogenase: hisD.

[Lysine biosynthesis, acetyl-DAP pathway, aspartate => lysine (module M00525, complete in this genome)]
Step 1: L-Aspartate <=> 4-Phospho-L-aspartate. ATP + L-Aspartate <=> ADP + 4-Phospho-L-aspartate (R00480, EC 2.7.2.4). Catalysed by aspartate kinase: G4P54_02085, dapG (G4P54_08740), G4P54_14510.
Step 2: 4-Phospho-L-aspartate <=> L-Aspartate 4-semialdehyde. L-Aspartate 4-semialdehyde + Orthophosphate + NADP+ <=> 4-Phospho-L-aspartate + NADPH + H+ (R02291, EC 1.2.1.11). Catalysed by aspartate-semialdehyde dehydrogenase: asd (G4P54_08735).
Step 3: L-Aspartate 4-semialdehyde <=> (2S,4S)-4-Hydroxy-2,3,4,5-tetrahydrodipicolinate. L-Aspartate 4-semialdehyde + Pyruvate <=> (2S,4S)-4-Hydroxy-2,3,4,5-tetrahydrodipicolinate + H2O (R10147, EC 4.3.3.7). Catalysed by 4-hydroxy-tetrahydrodipicolinate synthase: dapA (G4P54_08745).
Step 4: (2S,4S)-4-Hydroxy-2,3,4,5-tetrahydrodipicolinate <=> 2,3,4,5-Tetrahydrodipicolinate. 2,3,4,5-Tetrahydrodipicolinate + NAD+ + H2O <=> (2S,4S)-4-Hydroxy-2,3,4,5-tetrahydrodipicolinate + NADH + H+ (R04198, EC 1.17.1.8). Catalysed by 4-hydroxy-tetrahydrodipicolinate reductase: G4P54_11785. Alternatively: 2,3,4,5-Tetrahydrodipicolinate + NADP+ + H2O <=> (2S,4S)-4-Hydroxy-2,3,4,5-tetrahydrodipicolinate + NADPH + H+ (R04199, EC 1.17.1.8). Catalysed by 4-hydroxy-tetrahydrodipicolinate reductase: G4P54_11785.
Step 5: 2,3,4,5-Tetrahydrodipicolinate <=> N-Acetyl-L-2-amino-6-oxopimelate. 2,3,4,5-Tetrahydrodipicolinate + Acetyl-CoA + H2O <=> N-Acetyl-L-2-amino-6-oxopimelate + CoA (R04364, EC 2.3.1.89). Catalysed by tetrahydrodipicolinate N-acetyltransferase: dapD (G4P54_07425).
Step 6: N-Acetyl-L-2-amino-6-oxopimelate <=> N6-Acetyl-LL-2,6-diaminoheptanedioate. N6-Acetyl-LL-2,6-diaminoheptanedioate + 2-Oxoglutarate <=> N-Acetyl-L-2-amino-6-oxopimelate + L-Glutamate (R04467, EC 2.6.1.-). Catalysed by aminotransferase: G4P54_07340.
Step 7: N6-Acetyl-LL-2,6-diaminoheptanedioate <=> LL-2,6-Diaminoheptanedioate. N6-Acetyl-LL-2,6-diaminoheptanedioate + H2O <=> Acetate + LL-2,6-Diaminoheptanedioate (R02733, EC 3.5.1.47). Catalysed by N-acetyldiaminopimelate deacetylase: G4P54_07430.
Step 8: LL-2,6-Diaminoheptanedioate <=> meso-2,6-Diaminoheptanedioate (R02735, EC 5.1.1.7). Catalysed by diaminopimelate epimerase: G4P54_16395.
Step 9: meso-2,6-Diaminoheptanedioate <=> L-Lysine. meso-2,6-Diaminoheptanedioate <=> L-Lysine + CO2 (R00451, EC 4.1.1.20). Catalysed by diaminopimelate decarboxylase: lysA (G4P54_12235).

[Methionine biosynthesis, aspartate => homoserine => methionine (module M00017, complete in this genome)]
Step 1: L-Aspartate <=> 4-Phospho-L-aspartate. Reaction R00480 (G4P54_02085, dapG, G4P54_14510), as in step 1 of module M00525.
Step 2: 4-Phospho-L-aspartate <=> L-Aspartate 4-semialdehyde. Reaction R02291 (asd), as in step 2 of module M00525.
Step 3: L-Aspartate 4-semialdehyde <=> L-Homoserine. L-Homoserine + NAD+ <=> L-Aspartate 4-semialdehyde + NADH + H+ (R01773, EC 1.1.1.3). Catalysed by homoserine dehydrogenase: G4P54_16440. Alternatively: L-Homoserine + NADP+ <=> L-Aspartate 4-semialdehyde + NADPH + H+ (R01775, EC 1.1.1.3). Catalysed by homoserine dehydrogenase: G4P54_16440.
Step 4: L-Homoserine <=> O-Succinyl-L-homoserine. Succinyl-CoA + L-Homoserine <=> CoA + O-Succinyl-L-homoserine (R01777, EC 2.3.1.46). Catalysed by homoserine O-succinyltransferase/O-acetyltransferase: metA (G4P54_11490).
Step 5: O-Succinyl-L-homoserine <=> L-Cystathionine. O-Succinyl-L-homoserine + L-Cysteine <=> L-Cystathionine + Succinate (R03260, EC 2.5.1.48). Catalysed by cystathionine gamma-synthase: metI (G4P54_06250).
Step 6: From the product of step 3: L-Homoserine <=> O-Phospho-L-homoserine. ATP + L-Homoserine <=> ADP + O-Phospho-L-homoserine (R01771, EC 2.7.1.39). Catalysed by homoserine kinase: G4P54_16430.
Step 7: O-Phospho-L-homoserine <=> L-Cystathionine. Reaction R13363.
Step 8: L-Cystathionine <=> L-Homocysteine. L-Cystathionine + H2O <=> L-Homocysteine + Ammonia + Pyruvate (R01286, EC 4.4.1.13). Catalysed by cysteine-S-conjugate beta-lyase: metC (G4P54_06255); cysteine-S-conjugate beta-lyase: patB (G4P54_16045).
Step 9: L-Homocysteine <=> L-Methionine. 5-Methyltetrahydrofolate + L-Homocysteine <=> Tetrahydrofolate + L-Methionine (R00946, EC 2.1.1.13). Catalysed by methionine synthase / methylenetetrahydrofolate reductase (NADH): G4P54_05820. Alternatively: 5-Methyltetrahydropteroyltri-L-glutamate + L-Homocysteine <=> Tetrahydropteroyltri-L-glutamate + L-Methionine (R04405, EC 2.1.1.14). Catalysed by 5-methyltetrahydropteroyltriglutamate--homocysteine methyltransferase: metE (G4P54_06935).

[Riboflavin biosynthesis, plants and bacteria, GTP => riboflavin/FMN/FAD (module M00125, complete in this genome)]
Step 1: GTP <=> 2,5-Diamino-6-(5-phospho-D-ribosylamino)pyrimidin-4(3H)-one. GTP + 4 H2O <=> Formate + 2,5-Diamino-6-(5-phospho-D-ribosylamino)pyrimidin-4(3H)-one + 2 Orthophosphate (R00425, EC 3.5.4.25). Catalysed by 3,4-dihydroxy 2-butanone 4-phosphate synthase / GTP cyclohydrolase II: G4P54_12175.
Step 2: 2,5-Diamino-6-(5-phospho-D-ribosylamino)pyrimidin-4(3H)-one <=> 5-Amino-6-(5'-phosphoribosylamino)uracil. 2,5-Diamino-6-(5-phospho-D-ribosylamino)pyrimidin-4(3H)-one + H2O <=> 5-Amino-6-(5'-phosphoribosylamino)uracil + Ammonia (R03459, EC 3.5.4.26). Catalysed by diaminohydroxyphosphoribosylaminopyrimidine deaminase / 5-amino-6-(5-phosphoribosylamino)uracil reductase: ribD (G4P54_12185).
Step 3: 5-Amino-6-(5'-phosphoribosylamino)uracil <=> 5-Amino-6-(5'-phospho-D-ribitylamino)uracil. 5-Amino-6-(5'-phospho-D-ribitylamino)uracil + NADP+ <=> 5-Amino-6-(5'-phosphoribosylamino)uracil + NADPH + H+ (R03458, EC 1.1.1.193). Catalysed by diaminohydroxyphosphoribosylaminopyrimidine deaminase / 5-amino-6-(5-phosphoribosylamino)uracil reductase: ribD.
Step 4: 5-Amino-6-(5'-phospho-D-ribitylamino)uracil <=> 5-Amino-6-(1-D-ribitylamino)uracil. 5-Amino-6-(5'-phospho-D-ribitylamino)uracil + H2O <=> 5-Amino-6-(1-D-ribitylamino)uracil + Orthophosphate (R07280, EC 3.1.3.104). Catalysed by 5-amino-6-(5-phospho-D-ribitylamino)uracil phosphatase: G4P54_02220, G4P54_05860, G4P54_18425.
Step 5: New starting compound: D-Ribulose 5-phosphate <=> L-3,4-Dihydroxybutan-2-one 4-phosphate. D-Ribulose 5-phosphate <=> L-3,4-Dihydroxybutan-2-one 4-phosphate + Formate (R07281, EC 4.1.99.12). Catalysed by 3,4-dihydroxy 2-butanone 4-phosphate synthase / GTP cyclohydrolase II: G4P54_12175.
Step 6: 5-Amino-6-(1-D-ribitylamino)uracil + L-3,4-Dihydroxybutan-2-one 4-phosphate <=> 6,7-Dimethyl-8-(D-ribityl)lumazine. 5-Amino-6-(1-D-ribitylamino)uracil + L-3,4-Dihydroxybutan-2-one 4-phosphate <=> 6,7-Dimethyl-8-(D-ribityl)lumazine + 2 H2O + Orthophosphate (R04457, EC 2.5.1.78). Catalysed by 6,7-dimethyl-8-ribityllumazine synthase: ribH (G4P54_12170).
Step 7: 6,7-Dimethyl-8-(D-ribityl)lumazine <=> Riboflavin. 2 6,7-Dimethyl-8-(D-ribityl)lumazine <=> Riboflavin + 5-Amino-6-(1-D-ribitylamino)uracil (R00066, EC 2.5.1.9). Catalysed by riboflavin synthase: ribE (G4P54_12180).
Step 8: Riboflavin <=> FMN. ATP + Riboflavin <=> ADP + FMN (R00549, EC 2.7.1.26). Catalysed by riboflavin kinase: G4P54_14935; riboflavin kinase / FMN adenylyltransferase: ribF (G4P54_08695).
Step 9: FMN <=> FAD. ATP + FMN <=> Diphosphate + FAD (R00161, EC 2.7.7.2). Catalysed by riboflavin kinase / FMN adenylyltransferase: ribF.

[Gluconeogenesis, oxaloacetate => fructose-6P (module M00003, complete in this genome)]
Step 1: Oxaloacetate <=> Phosphoenolpyruvate. ATP + Oxaloacetate <=> ADP + Phosphoenolpyruvate + CO2 (R00341, EC 4.1.1.49). Catalysed by phosphoenolpyruvate carboxykinase (ATP): pckA (G4P54_15495).
Step 2: Phosphoenolpyruvate <=> 2-Phospho-D-glycerate. Reaction R00658 (eno), as in step 9 of module M00001.
Step 3: 2-Phospho-D-glycerate <=> 3-Phospho-D-glycerate. Reaction R01518 (gpmI), as in step 8 of module M00001.
Step 4: 3-Phospho-D-glycerate <=> 3-Phospho-D-glyceroyl phosphate. Reaction R01512 (G4P54_17430), as in step 7 of module M00001.
Step 5: 3-Phospho-D-glyceroyl phosphate <=> D-Glyceraldehyde 3-phosphate. Reaction R01061 (gap, G4P54_14785), as in step 6 of module M00001. Alternatively: Reaction R01063 (G4P54_14785), as in step 6 of module M00001.
Step 6: D-Glyceraldehyde 3-phosphate <=> Glycerone phosphate. Reaction R01015 (G4P54_17425), as in step 5 of module M00001.
Step 7: Glycerone phosphate + D-Glyceraldehyde 3-phosphate <=> D-Fructose 1,6-bisphosphate. Reaction R01068 (G4P54_19140), as in step 4 of module M00001.
Step 8: D-Fructose 1,6-bisphosphate <=> D-Fructose 6-phosphate. D-Fructose 1,6-bisphosphate + H2O <=> D-Fructose 6-phosphate + Orthophosphate (R00762, EC 3.1.3.11). Catalysed by fructose-1,6-bisphosphatase II: glpX (G4P54_19125); fructose-1,6-bisphosphatase III: G4P54_20550.

[Menaquinone biosynthesis, chorismate (+ polyprenyl-PP) => menaquinol (module M00116, complete in this genome)]
Step 1: Chorismate <=> Isochorismate (R01717, EC 5.4.4.2). Catalysed by isochorismate synthase: dhbC (G4P54_16310); menaquinone-specific isochorismate synthase: G4P54_15610.
Step 2: Isochorismate <=> 2-Succinyl-5-enolpyruvyl-6-hydroxy-3-cyclohexene-1-carboxylate. Isochorismate + 2-Oxoglutarate <=> 2-Succinyl-5-enolpyruvyl-6-hydroxy-3-cyclohexene-1-carboxylate + CO2 (R08165, EC 2.2.1.9). Catalysed by 2-succinyl-5-enolpyruvyl-6-hydroxy-3-cyclohexene-1-carboxylate synthase: menD (G4P54_15605).
Step 3: 2-Succinyl-5-enolpyruvyl-6-hydroxy-3-cyclohexene-1-carboxylate <=> (1R,6R)-6-Hydroxy-2-succinylcyclohexa-2,4-diene-1-carboxylate. 2-Succinyl-5-enolpyruvyl-6-hydroxy-3-cyclohexene-1-carboxylate <=> (1R,6R)-6-Hydroxy-2-succinylcyclohexa-2,4-diene-1-carboxylate + Pyruvate (R08166, EC 4.2.99.20). Catalysed by 2-succinyl-6-hydroxy-2,4-cyclohexadiene-1-carboxylate synthase: menH (G4P54_15600).
Step 4: (1R,6R)-6-Hydroxy-2-succinylcyclohexa-2,4-diene-1-carboxylate <=> 2-Succinylbenzoate. 2-Succinylbenzoate + H2O <=> (1R,6R)-6-Hydroxy-2-succinylcyclohexa-2,4-diene-1-carboxylate (R04031, EC 4.2.1.113). Catalysed by o-succinylbenzoate synthase: menC (G4P54_15585).
Step 5: 2-Succinylbenzoate <=> 2-Succinylbenzoyl-CoA. ATP + 2-Succinylbenzoate + CoA <=> AMP + Diphosphate + 2-Succinylbenzoyl-CoA (R04030, EC 6.2.1.26). Catalysed by o-succinylbenzoate---CoA ligase: menE (G4P54_15590).
Step 6: 2-Succinylbenzoyl-CoA <=> 1,4-Dihydroxy-2-naphthoyl-CoA. 2-Succinylbenzoyl-CoA <=> 1,4-Dihydroxy-2-naphthoyl-CoA + H2O (R07263, EC 4.1.3.36). Catalysed by naphthoate synthase: menB (G4P54_15595).
Step 7: 1,4-Dihydroxy-2-naphthoyl-CoA <=> 1,4-Dihydroxy-2-naphthoate. 1,4-Dihydroxy-2-naphthoyl-CoA + H2O <=> 1,4-Dihydroxy-2-naphthoate + CoA (R07262, EC 3.1.2.28). Catalysed by 1,4-dihydroxy-2-naphthoyl-CoA hydrolase: G4P54_16150.
Step 8: 1,4-Dihydroxy-2-naphthoate + all-trans-Polyprenyl diphosphate <=> Demethylmenaquinol. all-trans-Polyprenyl diphosphate + 1,4-Dihydroxy-2-naphthoate <=> Demethylmenaquinol + Diphosphate + CO2 (R10757, EC 2.5.1.74). Catalysed by 1,4-dihydroxy-2-naphthoate polyprenyltransferase: G4P54_19805.
Step 9: Demethylmenaquinol <=> Menaquinol. Demethylmenaquinol + S-Adenosyl-L-methionine <=> Menaquinol + S-Adenosyl-L-homocysteine (R09736, EC 2.1.1.163). Catalysed by demethylmenaquinone methyltransferase / 2-methoxy-6-polyprenyl-1,4-benzoquinol methylase: menG (G4P54_11915).

[C5 isoprenoid biosynthesis, non-mevalonate pathway (module M00096, complete in this genome)]
Step 1: D-Glyceraldehyde 3-phosphate + Pyruvate <=> 1-Deoxy-D-xylulose 5-phosphate. Pyruvate + D-Glyceraldehyde 3-phosphate <=> 1-Deoxy-D-xylulose 5-phosphate + CO2 (R05636, EC 2.2.1.7). Catalysed by 1-deoxy-D-xylulose-5-phosphate synthase: G4P54_12710.
Step 2: 1-Deoxy-D-xylulose 5-phosphate <=> 2-C-Methyl-D-erythritol 4-phosphate. 2-C-Methyl-D-erythritol 4-phosphate + NADP+ <=> 1-Deoxy-D-xylulose 5-phosphate + NADPH + H+ (R05688, EC 1.1.1.267). Catalysed by 1-deoxy-D-xylulose-5-phosphate reductoisomerase: dxr (G4P54_08635).
Step 3: 2-C-Methyl-D-erythritol 4-phosphate <=> 4-(Cytidine 5'-diphospho)-2-C-methyl-D-erythritol. 2-C-Methyl-D-erythritol 4-phosphate + CTP <=> 4-(Cytidine 5'-diphospho)-2-C-methyl-D-erythritol + Diphosphate (R05633, EC 2.7.7.60). Catalysed by 2-C-methyl-D-erythritol 4-phosphate cytidylyltransferase: G4P54_00595.
Step 4: 4-(Cytidine 5'-diphospho)-2-C-methyl-D-erythritol <=> 2-Phospho-4-(cytidine 5'-diphospho)-2-C-methyl-D-erythritol. 4-(Cytidine 5'-diphospho)-2-C-methyl-D-erythritol + ATP <=> 2-Phospho-4-(cytidine 5'-diphospho)-2-C-methyl-D-erythritol + ADP (R05634, EC 2.7.1.148). Catalysed by 4-diphosphocytidyl-2-C-methyl-D-erythritol kinase: G4P54_00290.
Step 5: 2-Phospho-4-(cytidine 5'-diphospho)-2-C-methyl-D-erythritol <=> 2-C-Methyl-D-erythritol 2,4-cyclodiphosphate. 2-Phospho-4-(cytidine 5'-diphospho)-2-C-methyl-D-erythritol <=> 2-C-Methyl-D-erythritol 2,4-cyclodiphosphate + CMP (R05637, EC 4.6.1.12). Catalysed by 2-C-methyl-D-erythritol 2,4-cyclodiphosphate synthase: G4P54_00600.
Step 6: 2-C-Methyl-D-erythritol 2,4-cyclodiphosphate <=> 1-Hydroxy-2-methyl-2-butenyl 4-diphosphate. 2-C-Methyl-D-erythritol 2,4-cyclodiphosphate + 2 Reduced ferredoxin <=> 1-Hydroxy-2-methyl-2-butenyl 4-diphosphate + H2O + 2 Oxidized ferredoxin (R08689, EC 1.17.7.1). Catalysed by (E)-4-hydroxy-3-methylbut-2-enyl-diphosphate synthase: ispG (G4P54_13115). Alternatively: 1-Hydroxy-2-methyl-2-butenyl 4-diphosphate + H2O + Oxidized flavodoxin <=> 2-C-Methyl-D-erythritol 2,4-cyclodiphosphate + Reduced flavodoxin (R10859, EC 1.17.7.3). Catalysed by (E)-4-hydroxy-3-methylbut-2-enyl-diphosphate synthase: ispG.
Step 7: 1-Hydroxy-2-methyl-2-butenyl 4-diphosphate <=> Isopentenyl diphosphate. 1-Hydroxy-2-methyl-2-butenyl 4-diphosphate + 2 Reduced ferredoxin + 2 H+ <=> Isopentenyl diphosphate + 2 Oxidized ferredoxin + H2O (R05884, EC 1.17.7.4). Catalysed by 4-hydroxy-3-methylbut-2-en-1-yl diphosphate reductase: G4P54_13160.
Step 8: Isopentenyl diphosphate <=> Dimethylallyl diphosphate (R01123, EC 5.3.3.2). Catalysed by isopentenyl-diphosphate Delta-isomerase: G4P54_11985.

[Heme biosynthesis, bacteria, glutamyl-tRNA => coproporphyrin III => heme (module M00926, complete in this genome)]
Step 1: L-Glutamyl-tRNA(Glu) <=> (S)-4-Amino-5-oxopentanoate. L-Glutamyl-tRNA(Glu) + NADPH + H+ <=> (S)-4-Amino-5-oxopentanoate + tRNA(Glu) + NADP+ (R04109, EC 1.2.1.70). Catalysed by glutamyl-tRNA reductase: G4P54_14355.
Step 2: (S)-4-Amino-5-oxopentanoate <=> 5-Aminolevulinate. 5-Aminolevulinate <=> (S)-4-Amino-5-oxopentanoate (R02272, EC 5.4.3.8). Catalysed by glutamate-1-semialdehyde 2,1-aminomutase: G4P54_04550, hemL (G4P54_14330).
Step 3: 5-Aminolevulinate <=> Porphobilinogen. 2 5-Aminolevulinate <=> Porphobilinogen + 2 H2O (R00036, EC 4.2.1.24). Catalysed by porphobilinogen synthase: hemB (G4P54_14335).
Step 4: Porphobilinogen <=> Hydroxymethylbilane. 4 Porphobilinogen + H2O <=> Hydroxymethylbilane + 4 Ammonia (R00084, EC 2.5.1.61). Catalysed by hydroxymethylbilane synthase: hemC (G4P54_14345).
Step 5: Hydroxymethylbilane <=> Uroporphyrinogen III. Hydroxymethylbilane <=> Uroporphyrinogen III + H2O (R03165, EC 4.2.1.75). Catalysed by uroporphyrinogen-III synthase: G4P54_06470, G4P54_14340; uroporphyrinogen III methyltransferase / synthase: cobA (G4P54_01850).
Step 6: Uroporphyrinogen III <=> Coproporphyrinogen III. Uroporphyrinogen III <=> Coproporphyrinogen III + 4 CO2 (R03197, EC 4.1.1.37). Catalysed by uroporphyrinogen decarboxylase: hemE (G4P54_05375).
Step 7: Coproporphyrinogen III <=> Coproporphyrin III. Coproporphyrinogen III + 3 Oxygen <=> Coproporphyrin III + 3 Hydrogen peroxide (R04178, EC 1.3.3.15). Catalysed by protoporphyrinogen/coproporphyrinogen III oxidase: hemY (G4P54_05385).
Step 8: Coproporphyrin III <=> Fe-coproporphyrin III. Fe-coproporphyrin III + 2 H+ <=> Coproporphyrin III + Fe2+ (R11329, EC 4.99.1.9). Catalysed by protoporphyrin/coproporphyrin ferrochelatase: hemH (G4P54_05380).
Step 9: Fe-coproporphyrin III <=> Heme. Fe-coproporphyrin III + 2 Hydrogen peroxide <=> Heme + 2 CO2 + 4 H2O (R11522, EC 1.3.98.5). Catalysed by hydrogen peroxide-dependent heme synthase: G4P54_19425.

[Thiamine biosynthesis, prokaryotes, AIR (+ DXP/glycine) => TMP/TPP (module M00895, complete in this genome)]
Step 1: Sulfur-carrier protein <=> Adenylyl-[sulfur-carrier protein]. Sulfur-carrier protein + ATP <=> Adenylyl-[sulfur-carrier protein] + Diphosphate (R07459, EC 2.7.7.73). Catalysed by sulfur carrier protein ThiS adenylyltransferase: G4P54_06155.
Step 2: Adenylyl-[sulfur-carrier protein] <=> Thiocarboxy-[sulfur-carrier protein]. [Enzyme]-S-sulfanylcysteine + Adenylyl-[sulfur-carrier protein] + Reduced acceptor <=> AMP + Thiocarboxy-[sulfur-carrier protein] + [Enzyme]-cysteine + Acceptor (R07461, EC 2.8.1.4). Catalysed by tRNA uracil 4-sulfurtransferase: thiI (G4P54_15070).
Step 3: New starting compound: Glycine <=> Iminoglycine. Glycine + Oxygen <=> Iminoglycine + Hydrogen peroxide (R07463, EC 1.4.3.19). Catalysed by glycine oxidase: thiO (G4P54_06140).
Step 4: 1-Deoxy-D-xylulose 5-phosphate + Iminoglycine + Thiocarboxy-[sulfur-carrier protein] <=> 2-[(2R,5Z)-2-Carboxy-4-methylthiazol-5(2H)-ylidene]ethyl phosphate. 1-Deoxy-D-xylulose 5-phosphate + Iminoglycine + Thiocarboxy-[sulfur-carrier protein] <=> 2-[(2R,5Z)-2-Carboxy-4-methylthiazol-5(2H)-ylidene]ethyl phosphate + Sulfur-carrier protein + 2 H2O (R10247, EC 2.8.1.10). Catalysed by thiazole synthase: thiG (G4P54_06150).
Step 5: 2-[(2R,5Z)-2-Carboxy-4-methylthiazol-5(2H)-ylidene]ethyl phosphate <=> 2-(2-Carboxy-4-methylthiazol-5-yl)ethyl phosphate (R09977, EC 5.3.99.10). Catalysed by thiazole tautomerase (transcriptional regulator TenI): tenI (G4P54_06135).
Step 6: New starting compound: Aminoimidazole ribotide <=> 4-Amino-2-methyl-5-(phosphooxymethyl)pyrimidine. Aminoimidazole ribotide + S-Adenosyl-L-methionine <=> 4-Amino-2-methyl-5-(phosphooxymethyl)pyrimidine + 5'-Deoxyadenosine + L-Methionine + Formate + CO (R03472, EC 4.1.99.17). Catalysed by phosphomethylpyrimidine synthase: thiC (G4P54_04690).
Step 7: 4-Amino-2-methyl-5-(phosphooxymethyl)pyrimidine <=> 4-Amino-5-hydroxymethyl-2-methylpyrimidine diphosphate. ATP + 4-Amino-2-methyl-5-(phosphooxymethyl)pyrimidine <=> ADP + 4-Amino-5-hydroxymethyl-2-methylpyrimidine diphosphate (R04509, EC 2.7.4.7). Catalysed by hydroxymethylpyrimidine/phosphomethylpyrimidine kinase: thiD (G4P54_06160).
Step 8: 4-Amino-5-hydroxymethyl-2-methylpyrimidine diphosphate + 2-(2-Carboxy-4-methylthiazol-5-yl)ethyl phosphate <=> Thiamin monophosphate. 4-Amino-5-hydroxymethyl-2-methylpyrimidine diphosphate + 2-(2-Carboxy-4-methylthiazol-5-yl)ethyl phosphate <=> Thiamin monophosphate + Diphosphate + CO2 (R10712, EC 2.5.1.3). Catalysed by thiamine-phosphate pyrophosphorylase: G4P54_19700.
Step 9: Thiamin monophosphate <=> Thiamin diphosphate. ATP + Thiamin monophosphate <=> ADP + Thiamin diphosphate (R00617, EC 2.7.4.16). Catalysed by thiamine-monophosphate kinase: G4P54_03255.

[Deoxyribonucleotide biosynthesis, ADP/GDP/CDP/UDP => dATP/dGTP/dCTP/dUTP (module M00053, complete in this genome)]
Step 1: ADP <=> dADP. dADP + Thioredoxin disulfide + H2O <=> Thioredoxin + ADP (R02017, EC 1.17.4.1). Catalysed by ribonucleoside-diphosphate reductase alpha chain: nrdE (G4P54_08985), nrdE (G4P54_09825); ribonucleoside-diphosphate reductase beta chain: nrdF (G4P54_08990), nrdF (G4P54_09830).
Step 2: dADP <=> dATP. ATP + dADP <=> ADP + dATP (R01137, EC 2.7.4.6). Catalysed by nucleoside-diphosphate kinase: ndk (G4P54_11905).
Step 3: New starting compound: GDP <=> dGDP. dGDP + Thioredoxin disulfide + H2O <=> GDP + Thioredoxin (R02019, EC 1.17.4.1). Catalysed by ribonucleoside-diphosphate reductase alpha chain: nrdE; ribonucleoside-diphosphate reductase beta chain: nrdF.
Step 4: dGDP <=> dGTP. ATP + dGDP <=> ADP + dGTP (R01857, EC 2.7.4.6). Catalysed by nucleoside-diphosphate kinase: ndk.
Step 5: New starting compound: CDP <=> dCDP. dCDP + Thioredoxin disulfide + H2O <=> Thioredoxin + CDP (R02024, EC 1.17.4.1). Catalysed by ribonucleoside-diphosphate reductase alpha chain: nrdE; ribonucleoside-diphosphate reductase beta chain: nrdF.
Step 6: dCDP <=> dCTP. ATP + dCDP <=> ADP + dCTP (R02326, EC 2.7.4.6). Catalysed by nucleoside-diphosphate kinase: ndk.
Step 7: New starting compound: UDP <=> dUDP. dUDP + Thioredoxin disulfide + H2O <=> Thioredoxin + UDP (R02018, EC 1.17.4.1). Catalysed by ribonucleoside-diphosphate reductase alpha chain: nrdE; ribonucleoside-diphosphate reductase beta chain: nrdF.
Step 8: dUDP <=> dUTP. ATP + dUDP <=> ADP + dUTP (R02331, EC 2.7.4.6). Catalysed by nucleoside-diphosphate kinase: ndk.

[Siroheme biosynthesis, glutamyl-tRNA => siroheme (module M00846, complete in this genome)]
Step 1: L-Glutamyl-tRNA(Glu) <=> (S)-4-Amino-5-oxopentanoate. Reaction R04109 (G4P54_14355), as in step 1 of module M00926.
Step 2: (S)-4-Amino-5-oxopentanoate <=> 5-Aminolevulinate. Reaction R02272 (G4P54_04550, hemL), as in step 2 of module M00926.
Step 3: 5-Aminolevulinate <=> Porphobilinogen. Reaction R00036 (hemB), as in step 3 of module M00926.
Step 4: Porphobilinogen <=> Hydroxymethylbilane. Reaction R00084 (hemC), as in step 4 of module M00926.
Step 5: Hydroxymethylbilane <=> Uroporphyrinogen III. Reaction R03165 (G4P54_06470, G4P54_14340, cobA), as in step 5 of module M00926.
Step 6: Uroporphyrinogen III <=> Precorrin 2. 2 S-Adenosyl-L-methionine + Uroporphyrinogen III <=> 2 S-Adenosyl-L-homocysteine + Precorrin 2 (R03194, EC 2.1.1.107). Catalysed by uroporphyrin-III C-methyltransferase: cobA (G4P54_08160); uroporphyrinogen III methyltransferase / synthase: cobA.
Step 7: Precorrin 2 <=> Sirohydrochlorin. Precorrin 2 + NAD+ <=> Sirohydrochlorin + NADH + H+ (R03947, EC 1.3.1.76). Catalysed by precorrin-2 dehydrogenase: G4P54_08170.
Step 8: Sirohydrochlorin <=> Siroheme. Siroheme + 2 H+ <=> Fe2+ + Sirohydrochlorin (R02864, EC 4.99.1.4). Catalysed by sirohydrochlorin ferrochelatase: G4P54_08165.

[PreQ1 biosynthesis, GTP => 7-Aminomethyl-7-deazaguanine (module M00988, complete in this genome)]
Step 1: GTP <=> Formamidopyrimidine nucleoside triphosphate. Reaction R00428 (folE), as in step 1 of module M00126.
Step 2: Formamidopyrimidine nucleoside triphosphate <=> 2,5-Diaminopyrimidine nucleoside triphosphate. Reaction R05046 (folE), as in step 2 of module M00126.
Step 3: 2,5-Diaminopyrimidine nucleoside triphosphate <=> 2,5-Diamino-6-(5'-triphosphoryl-3',4'-trihydroxy-2'-oxopentyl)-amino-4-oxopyrimidine. Reaction R05048 (folE), as in step 3 of module M00126.
Step 4: 2,5-Diamino-6-(5'-triphosphoryl-3',4'-trihydroxy-2'-oxopentyl)-amino-4-oxopyrimidine <=> 7,8-Dihydroneopterin 3'-triphosphate. Reaction R04639 (folE), as in step 4 of module M00126.
Step 5: 7,8-Dihydroneopterin 3'-triphosphate <=> 6-Carboxy-5,6,7,8-tetrahydropterin. 7,8-Dihydroneopterin 3'-triphosphate + H2O <=> 6-Carboxy-5,6,7,8-tetrahydropterin + Acetaldehyde + Triphosphate (R09959, EC 4.1.2.50). Catalysed by 6-pyruvoyltetrahydropterin/6-carboxytetrahydropterin synthase: queD (G4P54_07200).
Step 6: 6-Carboxy-5,6,7,8-tetrahydropterin <=> 7-Carboxy-7-carbaguanine. 6-Carboxy-5,6,7,8-tetrahydropterin <=> 7-Carboxy-7-carbaguanine + Ammonia (R10002, EC 4.3.99.3). Catalysed by 7-carboxy-7-deazaguanine synthase: queE (G4P54_07205).
Step 7: 7-Carboxy-7-carbaguanine <=> 7-Cyano-7-carbaguanine. 2 ATP + Ammonia + 7-Carboxy-7-carbaguanine <=> 2 AMP + 2 Diphosphate + 7-Cyano-7-carbaguanine (R09978, EC 6.3.4.20). Catalysed by 7-cyano-7-deazaguanine synthase: queC (G4P54_07195).
